One subsystem of AGORA2 Parascardovia denticolens IPLA 20019, a genome-scale metabolic model of Parascardovia denticolens IPLA 20019, version 2.01: 18 reactions and 8 genes.
Reactions are grouped by the subsystem they have in other AGORA2 strains.

- Dihydroneopterin => 2-Amino-4-hydroxy-6-hydroxymethyl-7,8-dihydropteridine + glycolaldehyde in the cytoplasm. dihydroneopterin aldolase (EC 4.1.2.25), encoded by A200_RS06160.
- 2-Amino-4-hydroxy-6-hydroxymethyl-7,8-dihydropteridine + 4-Aminobenzoate => Dihydropteroate + H2O in the cytoplasm. dihydropteroate synthase (EC 2.5.1.15), encoded by A200_RS06165.
- ATP + Dihydropteroate + L-glutamate => ADP + 7,8-Dihydrofolate + H+ + phosphate in the cytoplasm. dihydrofolate synthase (EC 6.3.2.12), encoded by A200_RS03880 and A200_RS03880.
- 7,8-Dihydrofolate + NADP+ <=> Folate + NADPH in the cytoplasm. dihydrofolate reductase (EC 1.5.1.3), encoded by A200_RS06235.
- 7,8-Dihydrofolate + H+ + NADPH <=> NADP+ + 5,6,7,8-Tetrahydrofolate in the cytoplasm. Dihydrofolate Reductase (EC 1.5.1.3), encoded by A200_RS06235.
- ATP + L-glutamate + 5,6,7,8-Tetrahydrofolate => ADP + H+ + phosphate + Tetrahydrofolyl-[Glu](2) in the cytoplasm. TetrahydrofolateL-glutamate gamma-ligase (ADP-forming) (EC 6.3.2.17), encoded by A200_RS03880 and A200_RS03880.
- ATP + Formate + 5,6,7,8-Tetrahydrofolate => 10-Formyltetrahydrofolate + ADP + phosphate in the cytoplasm. Formate-Tetrahydrofolate Ligase (EC 6.3.2.17), encoded by A200_RS03020.
- 10-Formyltetrahydrofolate + ATP + 4 L-glutamate => 10-formyltetrahydrofolate-[Glu](5) + ADP + 3 H2O + H+ + phosphate in the cytoplasm. Folylpolyglutamate Synthetase (10Fthf) (EC 6.3.2.17), encoded by A200_RS03880 and A200_RS03880.
- H2O + 5,10-Methenyltetrahydrofolate <=> 10-Formyltetrahydrofolate + H+ in the cytoplasm. Methenyltetrahydrofolate Cyclohydrolase (EC 3.5.4.9), encoded by A200_RS03020 or (A200_RS05255 and A200_RS05255).
- 2-Amino-4-hydroxy-6-hydroxymethyl-7,8-dihydropteridine + ATP => 2-Amino-4-hydroxy-6-hydroxymethyl-7,8-dihydropteridine diphosphate + AMP + H+ in the cytoplasm. 2-amino-4-hydroxy-6-hydroxymethyldihydropteridine diphosphokinase (EC 2.7.6.3), encoded by A200_RS06160.
- 2-Amino-4-hydroxy-6-hydroxymethyl-7,8-dihydropteridine diphosphate + 4-Aminobenzoate => Dihydropteroate + Diphosphate in the cytoplasm. dihydropteroate synthase (EC 2.5.1.15), encoded by A200_RS06165.
- 5-formyltetrahydrofolate(2-) + ATP => ADP + 5,10-Methenyltetrahydrofolate + phosphate in the cytoplasm. 5-Formethyltetrahydrofolate Cyclo-Ligase (EC 6.3.3.2), encoded by A200_RS01860.
- 5,10-Methylenetetrahydrofolate + NADP+ <=> 5,10-Methenyltetrahydrofolate + NADPH in the cytoplasm. Methylenetetrahydrofolate Dehydrogenase (NADP) (EC 1.5.1.5), encoded by A200_RS05255 and A200_RS05255.
- GTP + H2O => Formamidopyrimidine nucleoside triphosphate in the cytoplasm. GTP 7, 8-8, 9-Dihydrolase (EC 3.5.4.16), encoded by A200_RS06170.
- Formamidopyrimidine nucleoside triphosphate + H2O => 2,5-Diaminopyrimidine nucleoside triphosphate + Formate + H+ in the cytoplasm. Formamidopyrimidine Nucleoside Triphosphate 7, 8-8, 9-Dihydrolase (EC 3.5.4.16), encoded by A200_RS06170.
- 2,5-Diaminopyrimidine nucleoside triphosphate => 2,5-Diamino-6-(5-triphosphoryl-3,4-trihydroxy-2-oxopentyl)- amino-4-oxopyrimidine in the cytoplasm. GTP 7, 8-8, 9-Dihydrolase (EC 3.5.4.16), encoded by A200_RS06170.
- 7,8-dihydroneopterin 3-triphosphate(4-) + H2O => 2,5-Diamino-6-(5-triphosphoryl-3,4-trihydroxy-2-oxopentyl)- amino-4-oxopyrimidine in the cytoplasm. 2-Amino-4-Hydroxy-6- (Erythro-1, 2, 3-Trihydroxypropyl) Dihydropteridine Triphosphate 7, 8-8, 9-Dihydrolase (EC 3.5.4.16), encoded by A200_RS06170.
- 5-Methyltetrahydrofolate + NAD+ <=> 2 H+ + 5,10-Methylenetetrahydrofolate + NADH in the cytoplasm. 5-Methyltetrahydrofolate:NAD+ Oxidoreductase / Ec:1.5.1.20, no gene assigned.

Subsystem: Folate metabolism